Gut microbiome atlas model msp_0646: Valine, leucine and isoleucine degradation
Organism: [Bacteroides] sp. 43 108 (metagenomic species pangenome msp_0646)
8 reactions.
The model file names no subsystems; reactions are grouped by the subsystem or pathway that their identifiers have in BiGG, VMH, KEGG or MetaCyc, so a group may be only a fragment of its pathway.

- L-methylmalonyl-CoA ⇌ Succinyl-CoA in the cytosol. (R)-2-Methyl-3-oxopropanoyl-CoA CoA-carbonylmutase (EC 5.4.99.2), no gene assigned.
- 2-Oxoglutarate + L-Leucine ⇌ L-Glutamate + 4MOP in the cytosol. L-Leucine:2-oxoglutarate aminotransferase (EC 2.6.1.42, 2.6.1.6, 2.6.1.67), no gene assigned.
- 2-Oxoglutarate + L-Valine ⇌ L-Glutamate + 3-Methyl-2-oxobutanoate in the cytosol. L-Valine:2-oxoglutarate aminotransferase (EC 2.6.1.42, 2.6.1.6), no gene assigned.
- 2-Oxoglutarate + L-Isoleucine ⇌ L-Glutamate + 3MOP in the cytosol. L-Isoleucine:2-oxoglutarate aminotransferase (EC 2.6.1.42), no gene assigned.
- ATP + Propionyl-CoA + H2CO3 → ADP + Phosphate + H+ + D-methylmalonyl-CoA in the cytosol. Propanoyl-CoA:carbon-dioxide ligase (ADP-forming) (EC 6.4.1.3), no gene assigned.
- L-methylmalonyl-CoA ⇌ D-methylmalonyl-CoA in the cytosol. (R)-2-Methyl-3-oxopropanoyl-CoA 2-epimerase (EC 5.1.99.1), no gene assigned.
- FADH2 + Dimethylacryloyl-CoA → FAD + Isovaleryl-CoA in the cytosol. 3-Methylbutanoyl-CoA:(acceptor) 2,3-oxidoreductase (EC 1.3.99.3, 1.3.99.10), no gene assigned.
- ATP + H2CO3 + Dimethylacryloyl-CoA ⇌ ADP + Phosphate + H+ + 3-Methylglutaconyl-CoA in the cytosol. 3-Methylcrotonoyl-CoA:carbon-dioxide ligase (ADP-forming) (EC 6.4.1.4), no gene assigned.